One carbon pool by folate in Bacteroides sp. D1
Subsystem of 556258.0 (lanl/friendlyNets), a genome-scale metabolic model of Bacteroides sp. D1. It holds 10 reactions and 8 genes.
The model file names no subsystems; reactions are grouped by the subsystem or pathway that their identifiers have in BiGG, VMH, KEGG or MetaCyc, so a group may be only a fragment of its pathway.

reaction | equation | compartment | EC | gene rule | PMID
rxn00910_c0: 5-methyltetrahydrofolate:NADP+ oxidoreductase | NADP + 5-Methyltetrahydrofolate <=> NADPH + 5-10-Methylenetetrahydrofolate + H+ | cytosol | 1.5.1.20 | EEO50298.1 | -
rxn00907_c0: 5,10-methylenetetrahydrofolate:NADP+ oxidoreductase | NADP + 5-10-Methylenetetrahydrofolate <=> 5-10-Methenyltetrahydrofolate + NADPH | cytosol | 1.5.1.5 | EEO52844.1 | -
rxn01211_c0: 5,10-Methenyltetrahydrofolate 5-hydrolase(decyclizing) | H2O + 5-10-Methenyltetrahydrofolate <=> H+ + 10-Formyltetrahydrofolate | cytosol | 3.5.4.9 | EEO52844.1 | -
rxn01654_c0: 5-Formiminotetrahydrofolate ammonia-lyase (cyclizing) | NH3 + 5-10-Methenyltetrahydrofolate => 5-Formiminotetrahydrofolate + 2 H+ | cytosol | 4.3.1.4 | EEO49210.1 | -
rxn03005_c0: rxn03005 | N-Formyl-GAR + 2 H+ + Tetrahydrofolate <=> GAR + H2O + 5-10-Methenyltetrahydrofolate | cytosol | 2.1.2.2 | EEO48510.2 | -
rxn01652_c0: S-Aminomethyldihydrolipoylprotein:(6S)-tetrahydrofolate aminomethyltransferase (ammonia-forming) | H2O + 5-10-Methenyltetrahydrofolate <=> H+ + 5-Formyltetrahydrofolate | cytosol | 2.1.2.10 | EEO51210.1 | -
rxn01653_c0: 5-Formyltetrahydrofolate cyclo-ligase (ADP-forming) | 5-Formyltetrahydrofolate + ATP => ADP + Phosphate + 5-10-Methenyltetrahydrofolate | cytosol | 6.3.3.2 | EEO50061.2 | -
rxn00690_c0: Formate:tetrahydrofolate ligase (ADP-forming) | ATP + Formate + Tetrahydrofolate => ADP + Phosphate + 10-Formyltetrahydrofolate | cytosol | 6.3.4.3 | EEO51209.1 | -
rxn00686_c0: 5,6,7,8-Tetrahydrofolate:NADP+ oxidoreductase | NADP + Tetrahydrofolate <=> NADPH + H+ + Dihydrofolate | cytosol | 1.5.1.3 | EEO51602.1 | -
rxn01602_c0: Dihydrofolate:NADP+ oxidoreductase | Dihydrofolate + NADP <=> Folate + NADPH + H+ | cytosol | 1.5.1.3 | EEO51602.1 | -